One subsystem of SRR9220114.asm1 (Gibbons-Lab/2021_microbiome_course_data), a genome-scale metabolic model of an organism or community that the file does not name: 404 reactions and 332 genes (part 1 of 3).
The model file names no subsystems; reactions are grouped by the subsystem or pathway that their identifiers have in BiGG, VMH, KEGG or MetaCyc, so a group may be only a fragment of its pathway.

- 1,2-Diacyl-sn-glycerol (ditetradecanoyl, n-C14:0) [periplasm] → 1,2-Diacyl-sn-glycerol (ditetradecanoyl, n-C14:0) [cytosol]. 1,2 diacylglycerol transport via flipping (periplasm to cytoplasm, n-C14:0), no gene assigned.
- 1,2-Diacyl-sn-glycerol (dihexadecanoyl, n-C16:0) [periplasm] → 1,2-Diacyl-sn-glycerol (dihexadecanoyl, n-C16:0) [cytosol]. 1,2 diacylglycerol transport via flipping (periplasm to cytoplasm, n-C16:0), no gene assigned.
- 1,2-Diacyl-sn-glycerol (dioctadecanoyl, n-C18:0) [periplasm] → 1,2-Diacyl-sn-glycerol (dioctadecanoyl, n-C18:0) [cytosol]. 1,2 diacylglycerol transport via flipping (periplasm to cytoplasm, n-C18:0), no gene assigned.
- 1,2-Diacyl-sn-glycerol (dioctadec-11-enoyl, n-C18:1) [periplasm] → 1,2-Diacyl-sn-glycerol (dioctadec-11-enoyl, n-C18:1) [cytosol]. 1,2 diacylglycerol transport via flipping (periplasm to cytoplasm, n-C18:1), no gene assigned.
- (R)-Propane-1,2-diol [periplasm] ⇌ (R)-Propane-1,2-diol [cytosol]. (R)-Propane-1,2-diol facilitated transport (periplasm), encoded by k141_4_29.
- (S)-Propane-1,2-diol [periplasm] ⇌ (S)-Propane-1,2-diol [cytosol]. (S)-Propane-1,2-diol facilitated transport (periplasm), encoded by k141_4_29.
- 1,4-alpha-D-glucan [periplasm] + ATP [cytosol] + H2O [cytosol] → 1,4-alpha-D-glucan [cytosol] + ADP [cytosol] + H+ [cytosol] + Phosphate [cytosol]. 1,4-alpha-D-glucan transport via ABC system (periplasm), encoded by k141_297_10 and k141_297_11 and k141_297_8 and k141_297_9.
- 2,3-diaminopropionate [periplasm] + H+ [periplasm] → 2,3-diaminopropionate [cytosol] + H+ [cytosol]. 2,3-diaminopropionate transport in via proton symport, no gene assigned.
- 2,5-diketo-D-gluconate [periplasm] + H+ [periplasm] → 2,5-diketo-D-gluconate [cytosol] + H+ [cytosol]. 2 5 diketo D gluconate transport via proton symport  reversible  periplasm, no gene assigned.
- 2-dodecanoyl-sn-glycerol 3-phosphate [periplasm] → 2-dodecanoyl-sn-glycerol 3-phosphate [cytosol]. 2-Acyl-sn-glycero-3-phosphatidate (n-C12:0) transporter via facilitated diffusion (periplasm), encoded by k141_311_38.
- 2-tetradec-7-enoyl-sn-glycerol 3-phosphate [periplasm] → 2-tetradec-7-enoyl-sn-glycerol 3-phosphate [cytosol]. 2-Acyl-sn-glycero-3-phosphatidate (n-C14:1) transporter via facilitated diffusion (periplasm), encoded by k141_311_38.
- 2-hexadec-9-enoyl-sn-glycerol 3-phosphate [periplasm] → 2-hexadec-9-enoyl-sn-glycerol 3-phosphate [cytosol]. 2-Acyl-sn-glycero-3-phosphatidate (n-C16:1) transporter via facilitated diffusion (periplasm), encoded by k141_311_38.
- 2-Acyl-sn-glycero-3-phosphoethanolamine (n-C12:0) [periplasm] → 2-Acyl-sn-glycero-3-phosphoethanolamine (n-C12:0) [cytosol]. 2-Acyl-sn-glycero-3-phosphoethanolamine (n-C12:0) transporter via facilitated diffusion (periplasm), encoded by k141_311_38.
- 2-Acyl-sn-glycero-3-phosphoethanolamine (n-C14:0) [periplasm] → 2-Acyl-sn-glycero-3-phosphoethanolamine (n-C14:0) [cytosol]. 2-Acyl-sn-glycero-3-phosphoethanolamine (n-C14:0) transporter via facilitated diffusion (periplasm), encoded by k141_311_38.
- 2-Acyl-sn-glycero-3-phosphoethanolamine (n-C14:1) [periplasm] → 2-Acyl-sn-glycero-3-phosphoethanolamine (n-C14:1) [cytosol]. 2-Acyl-sn-glycero-3-phosphoethanolamine (n-C14:1) transporter via facilitated diffusion (periplasm), encoded by k141_311_38.
- 2-Acyl-sn-glycero-3-phosphoethanolamine (n-C16:0) [periplasm] → 2-Acyl-sn-glycero-3-phosphoethanolamine (n-C16:0) [cytosol]. 2-Acyl-sn-glycero-3-phosphoethanolamine (n-C16:0) transporter via facilitated diffusion (periplasm), encoded by k141_311_38.
- 2-Acyl-sn-glycero-3-phosphoethanolamine (n-C16:1) [periplasm] → 2-Acyl-sn-glycero-3-phosphoethanolamine (n-C16:1) [cytosol]. 2-Acyl-sn-glycero-3-phosphoethanolamine (n-C16:1) transporter via facilitated diffusion (periplasm), encoded by k141_311_38.
- 2-Acyl-sn-glycero-3-phosphoethanolamine (n-C18:0) [periplasm] → 2-Acyl-sn-glycero-3-phosphoethanolamine (n-C18:0) [cytosol]. 2-Acyl-sn-glycero-3-phosphoethanolamine (n-C18:0) transporter via facilitated diffusion (periplasm), encoded by k141_311_38.
- 2-Acyl-sn-glycero-3-phosphoethanolamine (n-C18:1) [periplasm] → 2-Acyl-sn-glycero-3-phosphoethanolamine (n-C18:1) [cytosol]. 2-Acyl-sn-glycero-3-phosphoethanolamine (n-C18:1) transporter via facilitated diffusion (periplasm), encoded by k141_311_38.
- 2-Acyl-sn-glycero-3-phosphoglycerol (n-C12:0) [periplasm] → 2-Acyl-sn-glycero-3-phosphoglycerol (n-C12:0) [cytosol]. 2-Acyl-sn-glycero-3-phosphoglycerol (n-C12:0) transporter via facilitated diffusion (periplasm), encoded by k141_311_38.
- 2-Acyl-sn-glycero-3-phosphoglycerol (n-C14:0) [periplasm] → 2-Acyl-sn-glycero-3-phosphoglycerol (n-C14:0) [cytosol]. 2-Acyl-sn-glycero-3-phosphoglycerol (n-C14:0) transporter via facilitated diffusion (periplasm), encoded by k141_311_38.
- 2-Acyl-sn-glycero-3-phosphoglycerol (n-C14:1) [periplasm] → 2-Acyl-sn-glycero-3-phosphoglycerol (n-C14:1) [cytosol]. 2-Acyl-sn-glycero-3-phosphoglycerol (n-C14:1) transporter via facilitated diffusion (periplasm), encoded by k141_311_38.
- 2-Acyl-sn-glycero-3-phosphoglycerol (n-C16:0) [periplasm] → 2-Acyl-sn-glycero-3-phosphoglycerol (n-C16:0) [cytosol]. 2-Acyl-sn-glycero-3-phosphoglycerol (n-C16:0) transporter via facilitated diffusion (periplasm), encoded by k141_311_38.
- 2-Acyl-sn-glycero-3-phosphoglycerol (n-C16:1) [periplasm] → 2-Acyl-sn-glycero-3-phosphoglycerol (n-C16:1) [cytosol]. 2-Acyl-sn-glycero-3-phosphoglycerol (n-C16:1) transporter via facilitated diffusion (periplasm), encoded by k141_311_38.
- 2-Acyl-sn-glycero-3-phosphoglycerol (n-C18:0) [periplasm] → 2-Acyl-sn-glycero-3-phosphoglycerol (n-C18:0) [cytosol]. 2-Acyl-sn-glycero-3-phosphoglycerol (n-C18:0) transporter via facilitated diffusion (periplasm), encoded by k141_311_38.
- 2-Acyl-sn-glycero-3-phosphoglycerol (n-C18:1) [periplasm] → 2-Acyl-sn-glycero-3-phosphoglycerol (n-C18:1) [cytosol]. 2-Acyl-sn-glycero-3-phosphoglycerol (n-C18:1) transporter via facilitated diffusion (periplasm), encoded by k141_311_38.
- 2-Dehydro-D-gluconate [periplasm] + H+ [periplasm] → 2-Dehydro-D-gluconate [cytosol] + H+ [cytosol]. 2 ketogluconate transporter, encoded by k141_41_8.
- D-Glycerate 2-phosphate [periplasm] + Phosphate [cytosol] → D-Glycerate 2-phosphate [cytosol] + Phosphate [periplasm]. D Glycerate 2 phosphate phosphate antiporter periplasm, encoded by k141_150_54.
- 3-Methylbutanoic acid [periplasm] + H+ [periplasm] → 3-Methylbutanoic acid [cytosol] + H+ [cytosol]. H+/Isovalerate symport (periplasm), encoded by k141_140_99.
- 3-Methylbutanoic acid [periplasm] + Sodium [periplasm] → 3-Methylbutanoic acid [cytosol] + Sodium [cytosol]. Na+/Isovalerate symport (periplasm), encoded by k141_140_99.
- 3-Oxoadipate [periplasm] + H+ [periplasm] → 3-Oxoadipate [cytosol] + H+ [cytosol]. 3OXOADPt LPAREN pp RPAREN, encoded by k141_321_68.
- 3-Phospho-D-glycerate [periplasm] + Phosphate [cytosol] → 3-Phospho-D-glycerate [cytosol] + Phosphate [periplasm]. 3 Phospho D glycerate phosphate antiporter periplasm, encoded by k141_150_54.
- 4-aminobenzoyl-glutamate [periplasm] + H+ [periplasm] → 4-aminobenzoyl-glutamate [cytosol] + H+ [cytosol]. P-aminobenzoyl glutamate:H+ symporter, encoded by k141_314_79.
- 4-Hydroxyphenylacetate [periplasm] + H+ [periplasm] → 4-Hydroxyphenylacetate [cytosol] + H+ [cytosol]. 4 hydroxyphenylacetate transport in via proton symport periplasm, encoded by k141_150_42.
- 4 Hydroxyphenylacetic acid C8H8O3 [periplasm] + H+ [periplasm] → 4 Hydroxyphenylacetic acid C8H8O3 [cytosol] + H+ [cytosol]. 4 hydroxyphenylacetate transport in via proton symport periplasm, encoded by k141_150_61.
- 4-Hydroxy-L-threonine [periplasm] + H+ [periplasm] → 4-Hydroxy-L-threonine [cytosol] + H+ [cytosol]. 4-hydroxy-L-threonine transport, encoded by k141_266_21.
- 5-Dehydro-D-gluconate [periplasm] + H+ [periplasm] → 5-Dehydro-D-gluconate [cytosol] + H+ [cytosol]. 5-Dehydro-D-gluconate transport via proton symport, reversible (periplasm), encoded by k141_190_73.
- 5-Methylthio-D-ribose [periplasm] + H+ [periplasm] → 5-Methylthio-D-ribose [cytosol] + H+ [cytosol]. 5-Methylthio-D-ribose transport via proton symport (periplasm), no gene assigned.
- Acetoacetate [periplasm] + H+ [periplasm] → Acetoacetate [cytosol] + H+ [cytosol]. Acetoacetate transport via proton symport  (periplasm), encoded by k141_150_33.
- Acetaldehyde [periplasm] ⇌ Acetaldehyde [cytosol]. Acetaldehyde reversible transport (periplasm), spontaneous (no gene).
- N-Acetylneuraminate [periplasm] + H+ [periplasm] → N-Acetylneuraminate [cytosol] + H+ [cytosol]. N-acetylneuraminate proton symport (periplasm), encoded by k141_91_4.
- Cis-Aconitate [periplasm] + Sodium [periplasm] → Cis-Aconitate [cytosol] + Sodium [cytosol]. Citrate transport via sodium symport  periplasm, encoded by k141_78_73.
- Cis-Aconitate [periplasm] → Cis-Aconitate [cytosol]. Cisaconitate transport periplasm, encoded by k141_78_73.
- O-Acetyl-L-serine [cytosol] → O-Acetyl-L-serine [periplasm]. O-Acetyl-L-serine export via facilitated transport, encoded by k141_215_30 or k141_321_59.
- Acetate [periplasm] + H+ [periplasm] → Acetate [cytosol] + H+ [cytosol]. Acetate reversible transport via proton symport (periplasm), encoded by k141_140_99 or k141_342_104.
- Acetate [periplasm] + Sodium [periplasm] → Acetate [cytosol] + Sodium [cytosol]. Na+/Acetate symport (periplasm), encoded by k141_140_99.
- Acetate [periplasm] + 2 H+ [periplasm] → Acetate [cytosol] + 2 H+ [cytosol]. Acetate transport in via proton symport, encoded by k141_323_8.
- Adenine [periplasm] + H+ [periplasm] → Adenine [cytosol] + H+ [cytosol]. Adenine transport via proton symport (reversible) (periplasm), encoded by k141_168_19 or k141_24_33 or k141_318_11.
- Adenosine [periplasm] + H+ [periplasm] → Adenosine [cytosol] + H+ [cytosol]. Adenosine transport in via proton symport (periplasm), encoded by k141_148_18 or k141_25_6.
- 2-Aminoethylphosphonate [periplasm] + ATP [cytosol] + H2O [cytosol] → 2-Aminoethylphosphonate [cytosol] + ADP [cytosol] + H+ [cytosol] + Phosphate [cytosol]. AEP transport via ABC system periplasm, encoded by k141_292_19 or (k141_140_57 and k141_140_59) or (k141_264_113 and k141_342_45).
- Aminoimidazole-riboside [periplasm] ⇌ Aminoimidazole-riboside [cytosol]. Aminoimidazole riboside facilitated transport periplasm, no gene assigned.
- 2-Oxoglutarate [periplasm] + H+ [periplasm] → 2-Oxoglutarate [cytosol] + H+ [cytosol]. 2-oxoglutarate reversible transport via symport (periplasm), encoded by k141_321_68.
- D-Alanyl-D-alanine [periplasm] + ATP [cytosol] + H2O [cytosol] → ADP [cytosol] + D-Alanyl-D-alanine [cytosol] + H+ [cytosol] + Phosphate [cytosol]. D-alanyl-D-alanine (DalaDala) transport via ABC system (periplasm), encoded by (k141_156_15 and k141_156_16 and k141_156_17 and k141_156_19) or (k141_156_15 and k141_156_16 and k141_156_17 and k141_156_18 and k141_156_19) or (k141_280_11 and k141_280_6 and k141_280_7 and k141_280_8 and k141_280_9).
- Allantoin [periplasm] + H+ [periplasm] → Allantoin [cytosol] + H+ [cytosol]. Allantoin transport in via proton symport (periplasm), encoded by k141_299_4.
- D-Allose [periplasm] + ATP [cytosol] + H2O [cytosol] → ADP [cytosol] + D-Allose [cytosol] + H+ [cytosol] + Phosphate [cytosol]. D-allose transport via ABC system (periplasm), encoded by k141_140_74 and k141_140_75 and k141_140_76.
- Ampicillin [periplasm] → Ampicillin [cytosol]. Ampicilin transport  periplasm, no gene assigned.
- L-Asparagine [periplasm] + H+ [periplasm] → L-Asparagine [cytosol] + H+ [cytosol]. L-asparagine reversible transport via proton symport (periplasm), encoded by k141_289_4.
- Arsenite [cytosol] + ATP [cytosol] + H2O [cytosol] → ADP [cytosol] + Arsenite [periplasm] + H+ [cytosol] + Phosphate [cytosol]. Arsenite efflux via ATP hydrolysis (periplasm) (EC 3.6.3.16), encoded by k141_190_178.
- Arsenate [periplasm] + H+ [periplasm] → Arsenate [cytosol] + H+ [cytosol]. Arsenate reversible transport via symport (periplasm), encoded by k141_138_2 or k141_190_158.
- L-Aspartate [periplasm] + ATP [cytosol] + H2O [cytosol] → ADP [cytosol] + L-Aspartate [cytosol] + H+ [cytosol] + Phosphate [cytosol]. L-aspartate transport via ABC system (periplasm) (EC 3.6.3.21), encoded by (k141_308_16 and k141_308_17 and k141_308_18 and k141_308_19) or (k141_309_1 and k141_309_2 and k141_309_3 and k141_309_4).
- L-Aspartate [periplasm] ⇌ L-Aspartate [cytosol]. L-aspartate uptake via facillitated diffusion, encoded by k141_179_11.
- L-Aspartate [periplasm] + Succinate [cytosol] ⇌ L-Aspartate [cytosol] + Succinate [periplasm]. Succinate:aspartate antiporter (periplasm), encoded by k141_140_25 or k141_140_40 or k141_251_8.
- Succinate [periplasm] ⇌ Succinate [cytosol]. Succinate transport via diffusion in (periplasm), encoded by k141_179_11.
- Citrate [periplasm] + Succinate [cytosol] → Citrate [cytosol] + Succinate [periplasm]. Citrate transport via succinate antiport (periplasm), encoded by k141_251_17.
- 2 H+ [periplasm] + Succinate [periplasm] → 2 H+ [cytosol] + Succinate [cytosol]. Succinate transport via proton symport (2 H) (periplasm), encoded by k141_323_8 or k141_342_104.
- Fumarate [periplasm] + Succinate [cytosol] ⇌ Fumarate [cytosol] + Succinate [periplasm]. Succinate:fumarate antiporter (periplasm), encoded by k141_140_25 or k141_140_40 or k141_251_8.
- Fumarate [periplasm] ⇌ Fumarate [cytosol]. Fumarate transport via diffusion in (periplasm), encoded by k141_179_11.
- 3 H+ [periplasm] + Succinate [periplasm] → 3 H+ [cytosol] + Succinate [cytosol]. Succintate transport via proton symport (3 H) (periplasm), encoded by k141_140_25 or k141_140_40.
- L-Malate [periplasm] + Succinate [cytosol] ⇌ L-Malate [cytosol] + Succinate [periplasm]. Succinate:malate antiporter (periplasm), encoded by k141_140_25 or k141_140_40 or k141_251_8.
- Succinate [cytosol] + D-tartrate [periplasm] ⇌ Succinate [periplasm] + D-tartrate [cytosol]. Succinate:D-tartrate antiporter (periplasm), encoded by k141_140_40.
- Succinate [cytosol] + L-tartrate [periplasm] ⇌ Succinate [periplasm] + L-tartrate [cytosol]. Tartrate/succinate antiporter (periplasm), encoded by k141_76_16.
- L-Aspartate [periplasm] + 2 H+ [periplasm] → L-Aspartate [cytosol] + 2 H+ [cytosol]. Aspartate transport via proton symport (2 H) (periplasm), encoded by k141_323_8.
- L-Aspartate [periplasm] + 3 H+ [periplasm] → L-Aspartate [cytosol] + 3 H+ [cytosol]. L-asparate transport via proton symport (3 H) (periplasm), encoded by k141_140_25 or k141_140_40.
- L-Aspartate [periplasm] + H+ [periplasm] → L-Aspartate [cytosol] + H+ [cytosol]. L-aspartate transport in via proton symport (periplasm), encoded by k141_140_89.
- Beta-Alanine [periplasm] + H+ [periplasm] → Beta-Alanine [cytosol] + H+ [cytosol]. Beta-alanine transport in via proton symport (periplasm), encoded by k141_23_12 or k141_74_6 or k141_78_31.
- ATP [cytosol] + Butanesulfonate [periplasm] + H2O [cytosol] → ADP [cytosol] + Butanesulfonate [cytosol] + H+ [cytosol] + Phosphate [cytosol]. Butanesulfonate transport via ABC system (periplasm), encoded by k141_21_28 or k141_291_21 or (k141_21_25 and k141_21_28) or (k141_21_26 and k141_291_21) or (k141_21_25 and k141_21_26 and k141_21_28) or (k141_291_20 and k141_291_21 and k141_291_22).
- Butyrate (n-C4:0) [periplasm] + H+ [periplasm] → Butyrate (n-C4:0) [cytosol] + H+ [cytosol]. Butyrate transport via proton symport, reversible (periplasm), encoded by k141_140_99 or k141_150_33.
- Butyrate (n-C4:0) [periplasm] + Sodium [periplasm] → Butyrate (n-C4:0) [cytosol] + Sodium [cytosol]. Butyrate transport via sodium symport (periplasm), encoded by k141_140_99.
- Benzoate [periplasm] + H+ [periplasm] → Benzoate [cytosol] + H+ [cytosol]. Benzoate transport in via proton symport (periplasm), encoded by k141_291_12.
- Benzoate [periplasm] + 2 H+ [periplasm] → Benzoate [cytosol] + 2 H+ [cytosol]. Benzoate transport in via proton symport  2H, encoded by k141_323_8.
- ATP [cytosol] + Calcium [periplasm] + H2O [cytosol] → ADP [cytosol] + Calcium [cytosol] + H+ [cytosol] + Phosphate [cytosol]. Calcium transport via ABC system (periplasm) (EC 3.6.3.8), encoded by k141_273_9.
- ATP [cytosol] + Cys Gly [periplasm] + H2O [cytosol] → ADP [cytosol] + Cys Gly [cytosol] + H+ [cytosol] + Phosphate [cytosol]. L-Cysteinylglycine (Cys-Gly) transport via ABC system (periplasm), encoded by k141_280_11 and k141_280_6 and k141_280_7 and k141_280_8 and k141_280_9.
- ATP [cytosol] + Choline [periplasm] + H2O [cytosol] → ADP [cytosol] + Choline [cytosol] + H+ [cytosol] + Phosphate [cytosol]. Choline transport via ABC system (periplasm), encoded by (k141_272_13 and k141_272_14) or (k141_74_22 and k141_74_23) or (k141_272_13 and k141_272_14 and k141_272_15) or (k141_272_13 and k141_272_14 and k141_272_15 and k141_272_16).
- Choline [periplasm] + H+ [periplasm] → Choline [cytosol] + H+ [cytosol]. Choline transport via proton symport (periplasm), encoded by k141_236_2 or k141_42_108.
- Choline [periplasm] + Sodium [periplasm] → Choline [cytosol] + Sodium [cytosol]. Choline  sodium cotransport, encoded by k141_236_2.
- Citrate [periplasm] + Sodium [periplasm] → Citrate [cytosol] + Sodium [cytosol]. Citrate transport via sodium symport  periplasm, encoded by k141_78_73.
- Citrate [periplasm] + H+ [periplasm] → Citrate [cytosol] + H+ [cytosol]. Citrate proton symport periplasm, encoded by k141_102_24 or k141_321_68.
- Citrate [periplasm] → Citrate [cytosol]. Citrate transport periplasm, encoded by k141_78_73.
- Chloramphenicol [periplasm] → Chloramphenicol [cytosol]. Chloramphenicol transport via diffusion  periplasm to cytosol, no gene assigned.
- CO2 [periplasm] ⇌ CO2 [cytosol]. CO2 transporter via diffusion (periplasm), spontaneous (no gene).
- ATP [cytosol] + Coprogen [periplasm] + H2O [cytosol] → ADP [cytosol] + Coprogen [cytosol] + H+ [cytosol] + Phosphate [cytosol]. Coprogen transport via ABC system (periplasm), encoded by k141_37_18 and k141_37_19 and k141_37_20.
- Creatine cytosol [periplasm] + H+ [periplasm] → Creatine cytosol [cytosol] + H+ [cytosol]. Creatine transport via proton symport  reversible  periplasm, encoded by k141_140_52.
- ATP [cytosol] + L-Carnitine [periplasm] + H2O [cytosol] → ADP [cytosol] + L-Carnitine [cytosol] + H+ [cytosol] + Phosphate [cytosol]. L-carnitine transport via ABC system (periplasm), encoded by (k141_272_13 and k141_272_14) or (k141_74_22 and k141_74_23) or (k141_74_22 and k141_74_23 and k141_74_24).
- L-Carnitine [periplasm] + H+ [periplasm] → L-Carnitine [cytosol] + H+ [cytosol]. L-carnitine outward transport (H+ antiport), encoded by k141_140_52.
- L-Carnitine [periplasm] + Gamma-butyrobetaine [cytosol] → L-Carnitine [cytosol] + Gamma-butyrobetaine [periplasm]. Carnitine/butyrobetaine antiporter (periplasm), encoded by k141_342_71.
- Cytosine [periplasm] + H+ [periplasm] → Cytosine [cytosol] + H+ [cytosol]. Cytosine transport in via proton symport (periplasm), encoded by k141_78_63.
- ATP [cytosol] + Crotonobetaine [periplasm] + H2O [cytosol] → ADP [cytosol] + Crotonobetaine [cytosol] + H+ [cytosol] + Phosphate [cytosol]. Crotonobetaine transport via ABC system (periplasm), encoded by k141_74_22 and k141_74_23 and k141_74_24.
- Crotonobetaine [periplasm] + H+ [periplasm] ⇌ Crotonobetaine [cytosol] + H+ [cytosol]. Cronobetaine outward transport (H+ antiport), encoded by k141_140_52.
- ATP [cytosol] + Copper [periplasm] + H2O [cytosol] → ADP [cytosol] + Copper [cytosol] + H+ [cytosol] + Phosphate [cytosol]. Copper transport via ABC system (periplasm) (EC 3.6.3.4), encoded by k141_299_33 or (k141_322_45 and k141_322_46).
- Hydrogen cyanide [periplasm] + H+ [periplasm] → Hydrogen cyanide [cytosol] + H+ [cytosol]. Cyanate transport via proton symport  periplasm, encoded by k141_42_98.
- Cyanate [periplasm] + H+ [periplasm] → Cyanate [cytosol] + H+ [cytosol]. Cyanate transport via proton symport (periplasm), no gene assigned.
- ATP [cytosol] + D-Cysteine [periplasm] + H2O [cytosol] → ADP [cytosol] + D-Cysteine [cytosol] + H+ [cytosol] + Phosphate [cytosol]. D-cysteine uptake via ABC system (periplasm), no gene assigned.
- Cytidine [periplasm] + H+ [periplasm] → Cytidine [cytosol] + H+ [cytosol]. Cytidine transport in via proton symport (periplasm), encoded by k141_148_18 or k141_25_6.
- Carbon monoxide [periplasm] ⇌ Carbon monoxide [cytosol]. Co transport via diffusion (periplasm to cytosol), spontaneous (no gene).
- Deoxyadenosine [periplasm] + H+ [periplasm] → Deoxyadenosine [cytosol] + H+ [cytosol]. Deoxyadenosine transport in via proton symport (periplasm), encoded by k141_148_18 or k141_25_6.
- D-Alanine [periplasm] + ATP [cytosol] + H2O [cytosol] → ADP [cytosol] + D-Alanine [cytosol] + H+ [cytosol] + Phosphate [cytosol]. D-alanine transport via ABC peptide transporter, encoded by k141_190_113 and k141_190_114 and k141_190_115 and k141_190_116 and k141_190_119.
- D-Alanine [periplasm] + H+ [periplasm] → D-Alanine [cytosol] + H+ [cytosol]. D-alanine transport in via proton symport (periplasm), encoded by k141_23_12 or k141_78_31.
- Meso-2,6-Diaminoheptanedioate [periplasm] + ATP [cytosol] + H2O [cytosol] → Meso-2,6-Diaminoheptanedioate [cytosol] + ADP [cytosol] + H+ [cytosol] + Phosphate [cytosol]. M-diaminopimelic acid ABC transport (periplasm), encoded by k141_322_100.
- Deoxycytidine [periplasm] + H+ [periplasm] → Deoxycytidine [cytosol] + H+ [cytosol]. Deoxycytidine transport in via proton symport (periplasm), encoded by k141_148_18 or k141_25_6.
- 2-Dehydro-3-deoxy-D-gluconate [periplasm] + H+ [periplasm] → 2-Dehydro-3-deoxy-D-gluconate [cytosol] + H+ [cytosol]. 2-dehydro-3-deoxy-D-gluconate transport via proton symport, reversible (periplasm), encoded by k141_4_10 or k141_4_11.
- Deoxyguanosine [periplasm] + H+ [periplasm] → Deoxyguanosine [cytosol] + H+ [cytosol]. Deoxyguanosine transport in via proton symport (periplasm), encoded by k141_25_6.
- Dihydroxyacetone [periplasm] ⇌ Dihydroxyacetone [cytosol]. Dihydroxyacetone transport via facilitated diffusion (periplasm), no gene assigned.
- Deoxyinosine [periplasm] + H+ [periplasm] → Deoxyinosine [cytosol] + H+ [cytosol]. Deoxyinosine transport in via proton symport (periplasm), encoded by k141_25_6.
- Deoxyribose [periplasm] + H+ [periplasm] → Deoxyribose [cytosol] + H+ [cytosol]. Deoxy D ribose transport via proton symport periplasm, encoded by k141_311_75.
- H+ [periplasm] + D-Serine [periplasm] → H+ [cytosol] + D-Serine [cytosol]. D-serine transport in via proton symport (periplasm), encoded by k141_23_12 or k141_78_31.
- Deoxyuridine [periplasm] + H+ [periplasm] → Deoxyuridine [cytosol] + H+ [cytosol]. Deoxyuridine transport in via proton symport (periplasm), encoded by k141_148_18 or k141_25_6.
- 1-deoxy-D-xylulose [periplasm] + H+ [periplasm] → 1-deoxy-D-xylulose [cytosol] + H+ [cytosol]. 1-deoxy-d-xyluose transport, no gene assigned.
- H+ [periplasm] + D-Lactate [periplasm] → H+ [cytosol] + D-Lactate [cytosol]. D-lactate transport via proton symport (periplasm), encoded by k141_318_60 or k141_67_41.
- Ethanolamine [periplasm] + H+ [periplasm] → Ethanolamine [cytosol] + H+ [cytosol]. Ethanolamine transport in via proton symport, encoded by k141_292_40.
- ATP [cytosol] + Ethanesulfonate [periplasm] + H2O [cytosol] → ADP [cytosol] + Ethanesulfonate [cytosol] + H+ [cytosol] + Phosphate [cytosol]. Ethanesulfonate transport via ABC system (periplasm), encoded by k141_21_28 or k141_291_21 or (k141_21_25 and k141_21_28) or (k141_21_26 and k141_291_21) or (k141_21_25 and k141_21_26 and k141_21_28) or (k141_291_20 and k141_291_21 and k141_291_22).
- Ethanol [periplasm] ⇌ Ethanol [cytosol]. Ethanol reversible transport via diffusion (periplasm), spontaneous (no gene).
- D-Fructose 6-phosphate [periplasm] + 2 Phosphate [cytosol] → D-Fructose 6-phosphate [cytosol] + 2 Phosphate [periplasm]. Fructose-6-phosphate transport via phosphate antiport (periplasm), encoded by k141_168_21.
- ATP [cytosol] + Butyrate (n-C4:0) [periplasm] + CoA [cytosol] + H+ [periplasm] → AMP [cytosol] + Butanoyl-CoA [cytosol] + H+ [cytosol] + Diphosphate [cytosol]. Fatty-acid--CoA ligase (butanoate transport via vectoral Co-A coupling), encoded by k141_42_6.
- 3-Methylbutanoic acid [periplasm] + ATP [cytosol] + CoA [cytosol] + H+ [periplasm] → AMP [cytosol] + H+ [cytosol] + Isovaleryl-CoA [cytosol] + Diphosphate [cytosol]. Fatty-acid--CoA ligase (isovalerate transport via vectoral Co-A coupling), encoded by k141_42_6.
- ATP [cytosol] + CoA [cytosol] + H+ [periplasm] + Pentanoate [periplasm] → AMP [cytosol] + H+ [cytosol] + Diphosphate [cytosol] + Pentanoyl-CoA [cytosol]. Fatty-acid--CoA ligase (pentanoate / valerate transport via vectoral Co-A coupling), encoded by k141_42_112 or k141_42_6.
- FAD [cytosol] → FAD [periplasm]. FAD transporter, periplasm, encoded by k141_102_27.
- Formaldehyde [periplasm] ⇌ Formaldehyde [cytosol]. Formaldehyde transport via diffusion (periplasm), spontaneous (no gene).
- Iron (Fe3+) [periplasm] + GTP [cytosol] + H2O [cytosol] → Iron (Fe3+) [cytosol] + GDP [cytosol] + H+ [cytosol] + Phosphate [cytosol]. Iron (III) transport via ABC system (GTP) (periplasm), encoded by k141_190_68.
- ATP [cytosol] + Enterochelin [cytosol] + H2O [cytosol] → ADP [cytosol] + Enterochelin [periplasm] + H+ [cytosol] + Phosphate [cytosol]. Enterochelin transport2 via ABC system periplasm, encoded by k141_21_6 or k141_301_13.
- Enterochelin [cytosol] + H+ [periplasm] → Enterochelin [periplasm] + H+ [cytosol]. Enterochelin transport (secretion), encoded by k141_251_37.
- FMN C17H19N4O9P [cytosol] → FMN C17H19N4O9P [periplasm]. FMN transporter, periplasm, encoded by k141_102_27.
- Formamide [cytosol] ⇌ Formamide [periplasm]. Formamide transport, no gene assigned.
- D-Fructuronate [periplasm] + H+ [periplasm] → D-Fructuronate [cytosol] + H+ [cytosol]. D-fructuronate transport via proton symport, reversible (periplasm), encoded by k141_265_11.
- L-Fucose [periplasm] + H+ [periplasm] → L-Fucose [cytosol] + H+ [cytosol]. L-fucose transport via proton symport (periplasm), encoded by k141_311_75.
- Fumarate [periplasm] + 2 H+ [periplasm] → Fumarate [cytosol] + 2 H+ [cytosol]. Fumarate transport via proton symport (2 H) (periplasm), encoded by k141_323_8.
- Fumarate [periplasm] + 3 H+ [periplasm] → Fumarate [cytosol] + 3 H+ [cytosol]. Fumarate transport via proton symport (3 H) (periplasm), encoded by k141_140_25 or k141_140_40 or k141_251_8.
- ATP [cytosol] + Sn-Glycero-3-phosphocholine [periplasm] + H2O [cytosol] → ADP [cytosol] + Sn-Glycero-3-phosphocholine [cytosol] + H+ [cytosol] + Phosphate [cytosol]. Sn-glycerol-3-phosphocholine transport via ABC system (periplasm), encoded by k141_190_108 and k141_190_109 and k141_190_110 and k141_190_111.
- ATP [cytosol] + Sn-Glycero-3-phosphoethanolamine [periplasm] + H2O [cytosol] → ADP [cytosol] + Sn-Glycero-3-phosphoethanolamine [cytosol] + H+ [cytosol] + Phosphate [cytosol]. Sn-glycerol-3-phosphoethanolamine transport via ABC system (periplasm), encoded by k141_190_108 and k141_190_109 and k141_190_110 and k141_190_111.
- ATP [cytosol] + Glycerophosphoglycerol [periplasm] + H2O [cytosol] → ADP [cytosol] + Glycerophosphoglycerol [cytosol] + H+ [cytosol] + Phosphate [cytosol]. Sn-glycerol-3-phosphoglycerol transport via ABC system (periplasm), encoded by k141_190_108 and k141_190_109 and k141_190_110 and k141_190_111.
- ATP [cytosol] + Sn-Glycero-3-phospho-1-inositol [periplasm] + H2O [cytosol] → ADP [cytosol] + Sn-Glycero-3-phospho-1-inositol [cytosol] + H+ [cytosol] + Phosphate [cytosol]. Sn-glycerol-3-phosphoethanolamine transport via ABC system (periplasm), encoded by k141_190_108 and k141_190_109 and k141_190_110 and k141_190_111.
- ATP [cytosol] + Glycerophosphoserine [periplasm] + H2O [cytosol] → ADP [cytosol] + Glycerophosphoserine [cytosol] + H+ [cytosol] + Phosphate [cytosol]. Sn-glycerol-3-phosphoserine transport via ABC system (periplasm), encoded by k141_190_108 and k141_190_109 and k141_190_110 and k141_190_111.
- D-Glucose 6-phosphate [periplasm] + 2 Phosphate [cytosol] → D-Glucose 6-phosphate [cytosol] + 2 Phosphate [periplasm]. Glucose-6-phosphate transport via phosphate antiport (periplasm), encoded by k141_168_21.
- L-Galactonate [periplasm] + H+ [periplasm] → L-Galactonate [cytosol] + H+ [cytosol]. L-galactonate transport via proton symport (periplasm), encoded by k141_4_67 or k141_88_2.
- D-Galactonate [periplasm] + H+ [periplasm] → D-Galactonate [cytosol] + H+ [cytosol]. D-galactonate transport via proton symport (periplasm), encoded by k141_41_8.
- D-Galactarate [periplasm] + H+ [periplasm] → D-Galactarate [cytosol] + H+ [cytosol]. D-galactarte transport via proton symport, reversible (periplasm), encoded by k141_150_61 or k141_266_29 or k141_311_87 or k141_41_8.
- D-Galacturonate [periplasm] + H+ [periplasm] → D-Galacturonate [cytosol] + H+ [cytosol]. D-galacturonate transport via proton symport, reversible (periplasm), encoded by k141_285_5 or (k141_25_15 and k141_25_17).
- ATP [cytosol] + D-Galactose [periplasm] + H2O [cytosol] → ADP [cytosol] + D-Galactose [cytosol] + H+ [cytosol] + Phosphate [cytosol]. D-galactose transport via ABC system (periplasm) (EC 3.6.3.17), encoded by (k141_227_15 and k141_227_16 and k141_227_17) or (k141_273_21 and k141_273_22 and k141_273_24) or (k141_273_21 and k141_273_22 and k141_273_23 and k141_273_24).
- D-Galactose [periplasm] + H+ [periplasm] → D-Galactose [cytosol] + H+ [cytosol]. D-galactose transport in via proton symport (periplasm), encoded by k141_25_30.

Subsystem: Transport, Inner Membrane